Path2Models BMID000000141954: Sphingolipid metabolism
Organism: Salmonella typhimurium (strain 4/74)
4 reactions and 3 genes.
The model assigns no subsystems; reactions are grouped by the KEGG pathway of their KEGG reaction, so a group may be only a fragment of its pathway. Arrows are two-way because the pipeline did not curate directions.

- H2O + lactosyl-N-acylsphingosine <=> D-galactosyl-N-acylsphingosine + D-galactopyranose in the intracellular. Digalactosylceramide galactohydrolase (EC 3.2.1.22), encoded by STM474_4494.
- 2 H(+) + D-galactosyl-N-acylsphingosine + sulfate <=> galactosylceramide sulfate + H2O in the intracellular. Sulfatide sulfohydrolase (EC 3.1.6.1, 3.1.6.8), encoded by STM474_3271.
- H2O + beta-D-glucosyl-(1<->1)-ceramide <=> N-acylsphingosine + D-glucopyranose in the intracellular. D-Glucosyl-N-acylsphingosine glucohydrolase (EC 3.2.1.45, 3.2.1.62), encoded by STM474_4623.
- H(+) + UDP + beta-D-glucosyl-(1<->1)-ceramide <=> N-acylsphingosine + UDP-D-glucose(2-) in the intracellular. UDP-glucose:N-acylsphingosine D-glucosyltransferase (EC 2.4.1.80), encoded by STM474_4623.